reduced_model (LewisLabUCSD/iCHO3K), a genome-scale metabolic model of an organism or community that the file does not name: subsystems with one or two reactions

FATTY ACID METABOLISM
- Acetyl-CoA + ATP(4-) + Bicarbonate → H+ + Malonyl-CoA + ADP(3-) + phosphate in the cytosol. acetyl-CoA carboxylase (EC 6.4.1.2), encoded by (100762904) or (100753124) or (100689225) or (100762904 and 100753124) or (100753124 and 100689225).

VITAMIN C METABOLISM
- H+ + NADPH(-4) + dehydroascorbic acid → NADP(-3) + L-ascorbate in the cytosol. dehydroascorbate reductase, encoded by (100757688) or (100766426) or (100758427).
- dehydroascorbic acid + 2 Reduced glutathione → L-ascorbate + Oxidized glutathione in the cytosol. Glutathione dehydrogenase (dehydroascorbate reductase) (EC 1.8.5.1), encoded by (100757688) or (100766426) or (100758427).

COA CATABOLISM
- H2O + Pantetheine 4'-phosphate → phosphate + pantetheine in the cytosol. phosphatase (pan4p) (EC 3.1.3.-), no gene assigned.
- H2O + pantetheine → (R)-Pantothenate + Cysteaminium; 2-sulfanylethanaminium in the cytosol. Hydrolase Class ( RXN R02973) (EC 3.5.1.92), encoded by 100750608.

GLYCEROLIPID METABOLISM
- NADP(-3) + Glycerol ⇌ H+ + NADPH(-4) + D-Glyceraldehyde in the cytosol. glycerol reductase, encoded by (100757262) or (100689318).

SALVAGE PATHWAY
- Uracil + 5-Phospho-alpha-D-ribose 1-diphosphate → Diphosphate(3-) + UMP(2-) in the cytosol. uracil phosphoribosyltransferase, encoded by 100764380.

PENTOSE AND GLUCURONATE INTERCONVERSIONS
- NADP(-3) + xylitol → H+ + NADPH(-4) + aldehydo-D-xylose in the cytosol. xylitol reductase (EC 1.1.1.21, 1.1.1.307), encoded by (100751272) or (100689318).

SPERMINE DEGRADATION
- O2 + H2O + spermine(4+) → Hydrogen peroxide + Spermidine + beta-Aminopropion aldehyde in the cytosol. Spermine oxidase, encoded by 100763379.

VITAMIN B2 METABOLISM
- H2O + FMN → phosphate + Riboflavin in the cytosol. acid phosphatase (FMN) (EC 3.1.3.102, 3.1.3.2), encoded by (100773599) or (100763644).
- ATP(4-) + Riboflavin → H+ + ADP(3-) + FMN in the cytosol. riboflavin kinase (EC 2.7.1.26), encoded by 100767410.

BUTANOATE METABOLISM
- FAD + Butanoyl-CoA → FADH2 + Crotonoyl-CoA(4-); (E)-but-2-enoyl-CoA in the mitochondrion. acyl-CoA dehydrogenase (butanoyl-CoA), mitochondrial (EC 1.3.3.6, 1.3.8.1, 1.3.8.7), encoded by (100774097) or (100763159) or (100766828).
- NAD(1-) + (R)-3-hydroxybutyrate ⇌ H+ + NADH(2-) + acetoacetate in the mitochondrion. (R)-3-Hydroxybutanoate:NAD+ oxidoreductase (EC 1.1.1.30), encoded by (100774340) or (100766065).

PYRIMIDINE BIOSYNTHESIS
- Uridine + GTP → H+ + GDP + UMP(2-) in the cytosol. uridine kinase (GTP:Uridine) (EC 2.7.1.48), encoded by (100754740) or (100760992).

D-ALANINE METABOLISM
- H+ [cytosol] + pyruvate [cytosol] ⇌ H+ [peroxisome] + pyruvate [peroxisome]. pyruvate peroxisomal transport via proton symport, encoded by (100775004) or (100768407).

THIAMINE METABOLISM
- H2O + thiamine(1+) triphosphate(4-) → H+ + phosphate + Thiamine diphosphate in the cytosol. thiamine-triphosphatase (EC 3.6.1.28), encoded by 100764351.
- ATP(4-) + Thiamine diphosphate → ADP(3-) + thiamine(1+) triphosphate(4-) in the cytosol. thiamine-diphosphate kinase (EC 2.7.4.15, 2.7.6.2), no gene assigned.

BIOMASS
- 0.22206 L-proline + 24.7485 H2O + 29.9348 ATP(4-) + 0.105583 L-methionine + 0.47669 Glycine + 0.186721 L-phenylalanine + 0.303246 L-glutamate(1-) + 0.449091 L-alanine + 0.208892 L-asparagine + 0.0830836 L-cysteine + 0.353207 L-glutamine + 0.323 L-serine + 0.255371 L-threonine + 0.246927 L-argininium(1+) + 0.257573 L-aspartate(1-) + 0.0962165 L-histidine + 0.427292 L-leucine + 0.220172 L-isoleucine + 0.387642 L-lysinium(1+) + 0.0498637 phosphatidylethanolamine + 0.0164575 phosphatidylserine + 0.322626 L-valine + 0.025173 L-tryptophan + 0.131253 L-tyrosine + 0.0869709 cholesterol + 0.0559823 cholesterol ester + 0.102935 GTP + 0.085376 UTP + 0.0973551 CTP + 0.0181769 1-phosphatidyl-1D-myo-inositol(1-) + 0.00171944 phosphatidate(2-) + 0.0357782 dTTP + 0.0213701 sphingomyelin betaine + 0.130186 Phosphatidylcholine + 0.0108368 triglyceride + 0.0357782 dATP + 0.0251727 dGTP + 0.0251727 dCTP + 0.0256859 glycogen, structure 2 (glycogenin-1,6-{7[1,4-Glc], 4[1,4-Glc]}) + 0.0014738 phosphatidylglycerol(1-) + 0.00663211 cardiolipin → 29.8303 H+ + 29.8303 ADP(3-) + 29.8303 phosphate + 0.512103 Diphosphate(3-) in the cytosol. biomass function, no gene assigned.